A KEGG organism pathway
Organism: Sulfobacillus acidophilus DSM 10332 (Prokaryotes > Bacteria > Clostridia > Sulfobacillus)
The steps and any description are KEGG's general ones. This genome's genes are matched to them by orthology.

[Reactions]
* 2-Hydroxy-2,4-pentadienoate => 4-Hydroxy-2-oxopentanoate. 2-Hydroxy-2,4-pentadienoate + H2O <=> 4-Hydroxy-2-oxopentanoate (R02601, EC 4.2.1.80). Catalysed by 2-keto-4-pentenoate hydratase: Sulac_2999.
* 4-Hydroxy-2-oxopentanoate => Pyruvate + Acetaldehyde. Acetaldehyde + Pyruvate <=> 4-Hydroxy-2-oxopentanoate (R00750, EC 4.1.3.39). Catalysed by 4-hydroxy 2-oxovalerate aldolase: Sulac_2997.
* Acetaldehyde => Acetyl-CoA. Acetaldehyde + CoA + NAD+ <=> Acetyl-CoA + NADH + H+ (R00228, EC 1.2.1.10). Catalysed by acetaldehyde dehydrogenase: Sulac_2998.
* 2-Hydroxymuconate <=> gamma-Oxalocrotonate (R03966, EC 5.3.2.6). Catalysed by 4-oxalocrotonate tautomerase: Sulac_2995.
* gamma-Oxalocrotonate => 2-Hydroxy-2,4-pentadienoate. gamma-Oxalocrotonate <=> 2-Hydroxy-2,4-pentadienoate + CO2 (R02602, EC 4.1.1.77). Catalysed by 2-oxo-3-hexenedioate decarboxylase: Sulac_2996.

The pathway described above: Dioxin degradation - Sulfobacillus acidophilus DSM 10332
KEGG pathway sap00621
Class: Metabolism > Xenobiotics biodegradation and metabolism
